EMBL GEMs Clostridium botulinum BKT015925: Tyrosine, Tryptophan, and Phenylalanine Metabolism
Organism: Clostridium botulinum BKT015925
12 reactions and 15 genes.
The model file names no subsystems; reactions are grouped by the subsystem or pathway that their identifiers have in BiGG, VMH, KEGG or MetaCyc, so a group may be only a fragment of its pathway.

reaction | equation | compartment | EC | gene rule | PMID
DDPA: 3-deoxy-D-arabino-heptulosonate 7-phosphate synthetase | D-Erythrose 4-phosphate + H2O + Phosphoenolpyruvate → 2-Dehydro-3-deoxy-D-arabino-heptonate 7-phosphate + Phosphate | cytosol | 2.5.1.54 | WP_019278240.1 | -
DHQS: 3-dehydroquinate synthase | 2-Dehydro-3-deoxy-D-arabino-heptonate 7-phosphate → 3-Dehydroquinate + Phosphate | cytosol | 4.2.3.4 | WP_013726531.1 | -
DHQTi: 3-dehydroquinate dehydratase, irreversible | 3-Dehydroquinate → 3-Dehydroshikimate + H2O | cytosol | 4.2.1.10 | WP_013724678.1 | -
SHK3Dr: Shikimate dehydrogenase | 3-Dehydroshikimate + H+ + Nicotinamide adenine dinucleotide phosphate - reduced ⇌ Nicotinamide adenine dinucleotide phosphate + Shikimate | cytosol | 1.1.1.282 | WP_013726527.1 | -
SHKK: Shikimate kinase | ATP + Shikimate → ADP + H+ + Shikimate 5-phosphate | cytosol | 2.7.1.71 | WP_013726526.1 | -
PSCVT: 3-phosphoshikimate 1-carboxyvinyltransferase | Phosphoenolpyruvate + Shikimate 5-phosphate ⇌ 5-O-(1-Carboxyvinyl)-3-phosphoshikimate + Phosphate | cytosol | 2.5.1.19 | WP_013726530.1 | -
CHORS: Chorismate synthase | 5-O-(1-Carboxyvinyl)-3-phosphoshikimate → Chorismate + Phosphate | cytosol | 4.2.3.5 | WP_013726529.1 | -
CHORM: Chorismate mutase | Chorismate → Prephenate | cytosol | 5.4.99.5 | WP_013725081.1 or WP_013726528.1 or WP_019278240.1 | -
PPND: Prephenate dehydrogenase | Nicotinamide adenine dinucleotide + Prephenate → 3-(4-Hydroxyphenyl)pyruvate + CO2 + Nicotinamide adenine dinucleotide - reduced | cytosol | 1.3.1.12 | WP_013726532.1 | -
TYRTA: Tyrosine transaminase | 2-Oxoglutarate + L-Tyrosine ⇌ 3-(4-Hydroxyphenyl)pyruvate + L-Glutamate | cytosol | 2.6.1.1, 2.6.1.5, 2.6.1.57 | WP_013724833.1 or WP_013725243.1 or WP_013725630.1 or WP_013726219.1 | -
PHETA1: Phenylalanine transaminase | 2-Oxoglutarate + L-Phenylalanine ⇌ L-Glutamate + Phenylpyruvate | cytosol | 2.6.1.9 | WP_013724833.1 or WP_013725243.1 or WP_013725630.1 or WP_013726116.1 or WP_013726219.1 | -
PPNDH: Prephenate dehydratase | H+ + Prephenate → CO2 + H2O + Phenylpyruvate | cytosol | 4.2.1.91 | WP_013726528.1 | -

Genes: WP_013725081.1, WP_013726528.1, WP_019278240.1, WP_013726529.1, WP_013726531.1, WP_013724678.1, WP_013724833.1, WP_013725243.1, WP_013725630.1, WP_013726116.1, WP_013726219.1, WP_013726532.1, WP_013726530.1, WP_013726527.1, WP_013726526.1